One subsystem of 568813.3 (emmamglass/PATHGENN), a genome-scale metabolic model of Streptococcus suis SC84: 16 reactions and 17 genes.
The model file names no subsystems; reactions are grouped by the subsystem or pathway that their identifiers have in BiGG, VMH, KEGG or MetaCyc, so a group may be only a fragment of its pathway.
The model names genes by KEGG entries, such as taa:NMY3_02534. These are probably homologs, not this organism's own genes.

reaction | equation | compartment | EC | gene rule | PMID
L-erythro-4-Hydroxyglutamate:2-oxoglutarate aminotransferase | 2-Oxoglutarate + (2S,4R)-2-amino-4-hydroxypentanedioate <=> L-Glutamate + (2R)-2-hydroxy-4-oxopentanedioate | cytosol | 2.6.1.1, 2.6.1.23 | taa:NMY3_02534 | -
ATP-L-glutamate 5-phosphotransferase | ATP + L-Glutamate <=> ADP + L-Glutamyl 5-phosphate | cytosol | 2.7.2.11 | ssb:SSUBM407_1305 | -
Glutamate-5-Semialdehyde Dehydrogenase, Glyoxysome | L-Glutamyl 5-phosphate + NADPH + H+ => L-Glutamate5-semialdehyde + NADP + Phosphate | cytosol | 1.2.1.41 | ssb:SSUBM407_1304 | -
Amino-Acid N-Acetyltransferase | Acetyl-CoA + L-Glutamate => N-Acetyl-L-glutamate + CoA + H+ | cytosol | 2.3.1.1 | chj:NCTC10426_00825 | -
4-(Glutamylamino)butanoate amidohydrolase | gamma-Glutamyl-GABA + H2O <=> GABA + L-Glutamate | cytosol | 3.5.1.94 | eoh:ECO103_1462 | -
Urea-1-carboxylate amidohydrolase | Allophanate + H2O + 3 H+ => 2 CO2 + 2 NH3 | cytosol | 3.5.1.54 | ndp:E2C04_14660 | -
Acetyl-Coa:Putrescine N-Acetyltransferase | Putrescine + Acetyl-CoA => N-Acetylputrescine + CoA + H+ | cytosol | 2.3.1.57 | ssb:SSUBM407_0427 or ssu:SSU05_0372 | -
Creatinine amidohydrolase | Creatinine + H2O <=> Creatine | cytosol | 3.5.2.10 | crs:FQB35_12790 | -
Proline Racemase | L-Proline => D-Proline | cytosol | 5.1.1.4 | hdi:HDIA_0807 | -
4-Guanidinobutanamide amidohydrolase | 4-Guanidinobutanamide + H2O => 4-Guanidinobutanoate + NH3 | cytosol | 3.5.1.4 | lagg:B0E33_10030 or vei:Veis_0353 or ssb:SSUBM407_0274 | -
Carbamoyl-phosphate:L-ornithine carbamoyltransferase | Ornithine + Carbamoylphosphate => Citrulline + Phosphate + H+ | cytosol | 2.1.3.3 | ssb:SSUBM407_1240 | -
1-pyrroline-5-carboxylate reductase | NADP + L-Proline <=> 1-Pyrroline-5-carboxylate + NADPH + 2 H+ | cytosol | 1.5.1.2 | ssb:SSUBM407_1303 or fpla:A4U99_07255 | -
1-pyrroline-5-carboxylate reductase | NAD + L-Proline <=> NADH + 2 H+ + 1-Pyrroline-5-carboxylate | cytosol | 1.5.1.2 | ssb:SSUBM407_1303 or fpla:A4U99_07255 | -
HPROa | trans-4-Hydroxy-L-proline + NAD <=> 3-Hydroxy-L-1-pyrroline-5-carboxylate + NADH + 2 H+ | cytosol | 1.5.1.2 | ssb:SSUBM407_1303 or fpla:A4U99_07255 | -
L-hydroxyproline dehydrogenase (NADP) | NADP + trans-4-Hydroxy-L-proline <=> NADPH + 2 H+ + 3-Hydroxy-L-1-pyrroline-5-carboxylate | cytosol | 1.5.1.2 | ssb:SSUBM407_1303 or fpla:A4U99_07255 | -
ARGININE-DEIMINASE-RXN | H2O + L-Arginine => NH3 + Citrulline | cytosol | 3.5.3.6 | ssb:SSUBM407_1242 | -

Subsystem: Arginine and proline metabolism